Streptomyces coelicolor A3(2) SEED model (ModelSEED/ProjectNotebooks): Valine degradation
Organism: Streptomyces coelicolor A3(2)
5 reactions and 23 genes.

- H2O + Methacrylyl-CoA ⇌ (S)-3-Hydroxyisobutyryl-CoA in the cytosol. (S)-3-Hydroxyisobutyryl-CoA hydro-lyase (EC 4.2.1.17), encoded by peg.1805 or peg.338 or peg.5099 or peg.5411 or peg.5926 or peg.5971 or peg.6685.
- NAD + 3-Hydroxyisobutyrate ⇌ NADH + H+ + 3-Oxo-2-methylpropanoate in the cytosol. 3-Hydroxy-2-methylpropanoate:NAD+ oxidoreductase (EC 1.1.1.31), encoded by peg.1558 or peg.5027 or peg.5337 or peg.5971 or peg.6242 or peg.6413 or peg.6669 or peg.6726 or peg.951.
- Dihydrolipoamide + Isobutyryl-CoA ⇌ CoA + S-(2-Methylpropionyl)-dihydrolipoamide in the cytosol. 2-methylpropanoyl-CoA:enzyme N6-(dihydrolipoyl)lysine (EC 2.3.1.168), encoded by peg.2146 or peg.3772 or peg.3786.
- Lipoamide + 2-Methyl-1-hydroxypropyl-TPP ⇌ TPP + S-(2-Methylpropionyl)-dihydrolipoamide in the cytosol. rxn07431 (EC 1.2.4.4), encoded by peg.2148 or (peg.3773 and peg.3774) or (peg.3787 and peg.3788).
- TPP + H+ + 3-Methyl-2-oxobutanoate → CO2 + 2-Methyl-1-hydroxypropyl-TPP in the cytosol. rxn07430 (EC 1.2.4.4), encoded by peg.2148 or (peg.3773 and peg.3774) or (peg.3787 and peg.3788).

Genes: peg.1805, peg.338, peg.5099, peg.5411, peg.5926, peg.5971, peg.6685, peg.2148, peg.3773, peg.3774, peg.3787, peg.3788, peg.1558, peg.5027, peg.5337, peg.6242, peg.6413, peg.6669, peg.6726, peg.951, peg.2146, peg.3772, peg.3786